161.90 (emmamglass/PATHGENN): Porphyrin and chlorophyll metabolism
Organism: Treponema pallidum subsp. pallidum
5 reactions and 8 genes.
The model file names no subsystems; reactions are grouped by the subsystem or pathway that their identifiers have in BiGG, VMH, KEGG or MetaCyc, so a group may be only a fragment of its pathway.
Identifiers like cdh:CDB402_1400 are KEGG genes, often of other species, which seem to stand in for this genome's matching genes.

1. Magnesium-protoporphyrin IX chelatase (rxn38539_c), EC 6.6.1.1
   Mg + Protoporphyrin + H2O + ATP <-> Mg-protoporphyrin IX + ADP + Phosphate + 3 H+  (cytosol)
   Genes: cdh:CDB402_1400

2. S-Adenosyl-L-Methionine:Cobalt-Precorrin-5B (C1)-Methyltransferase (rxn07587_c), EC 2.1.1.195
   Cobalt-precorrin 5B + S-Adenosyl-L-methionine <-> S-Adenosyl-homocysteine + Cobalt-precorrin 6 + H+  (cytosol)
   Genes: pth:PTH_0951 or fpra:CG447_11805 or fpr:FP2_02770

3. Coproporphyrinogen-Iii:S-Adenosyl-L-Methionine Oxidoreductase(Decarboxylating) (rxn32318_c), EC 1.3.98.3, 1.3.99.22
   CoproporphyrinogenIII + 2 S-Adenosyl-L-methionine <-> ProtoporphyrinogenIX + 2 5'-Deoxyadenosine + 2 CO2 + 2 L-Methionine  (cytosol)
   Genes: ssg:Selsp_1763 or dfg:B0537_14340

4. (S)-4-Amino-5-oxopentanoate 4,5-aminomutase (rxn38136_c), EC 5.4.3.8
   L-Glutamate1-semialdehyde <-> 5-Aminolevulinate  (cytosol)
   Genes: mgy:MGMSRv2__0130

5. alpha-ribazole 5-phosphate phosphatase (rxn03150_c), EC 3.1.3.73
   alpha-Ribazole 5'-phosphate + H2O -> alpha-Ribazole + Phosphate  (cytosol)
   Genes: kre:GWK63_00375

Genes: cdh:CDB402_1400, pth:PTH_0951, fpra:CG447_11805, fpr:FP2_02770, ssg:Selsp_1763, dfg:B0537_14340, mgy:MGMSRv2__0130, kre:GWK63_00375